Atrazine degradation - Pseudomonas sp. KUIN-1
KEGG pathway psku00791
Organism: Pseudomonas sp. KUIN-1 (Prokaryotes > Bacteria > other Gammaproteobacteria > Pseudomonas)
The steps and any description are KEGG's general ones. This genome's genes are matched to them by orthology.
Class: Metabolism > Xenobiotics biodegradation and metabolism

Reactions
- Urea => CO2. Urea + H2O <=> CO2 + 2 Ammonia (R00131, EC 3.5.1.5). Catalysed by urease subunit alpha: ureC1 (KUIN1_21920), ureC2 (KUIN1_44390); urease subunit beta: ureB (KUIN1_44380); urease subunit gamma: ureA (KUIN1_44350); urease subunit gamma/beta: ureAB (KUIN1_21930).
- Urea => Urea-1-carboxylate. ATP + Urea + HCO3- <=> ADP + Orthophosphate + Urea-1-carboxylate (R00774, EC 6.3.4.6). Catalysed by urea/guanidine carboxylase: KUIN1_39540.
- Urea-1-carboxylate => CO2. Urea-1-carboxylate + H2O <=> 2 CO2 + 2 Ammonia (R00005, EC 3.5.1.54). Catalysed by allophanate hydrolase: KUIN1_39550, KUIN1_12200.
- Urea => HCO3-. Urea + 2 H2O <=> HCO3- + 2 Ammonia (R13420, EC 3.5.1.5). Catalysed by urease subunit alpha: ureC1, ureC2; urease subunit beta: ureB; urease subunit gamma: ureA; urease subunit gamma/beta: ureAB.
- Biuret => Urea-1-carboxylate. Biuret + H2O <=> Urea-1-carboxylate + Ammonia (R05563, EC 3.5.1.84). Catalysed by biuret amidohydrolase: KUIN1_12150.
- ATP + Guanidine + HCO3- <=> ADP + Orthophosphate + Carboxyguanidine (R13626, EC 6.3.4.26). Catalysed by urea/guanidine carboxylase: KUIN1_39540.
